Reactions with no subsystem in Saccharomyces cerevisiae S288C (part 35 of 121)
Subsystem of modelSCE_PHO (edkerk/pcSecYeastSpecies), a genome-scale metabolic model of Saccharomyces cerevisiae S288C. It holds 21266 reactions and 874 genes.

7565. YJR073C ERAD sec Dsk2p Rad23p Uba1p complex
   YJR073C_misf_G6 => YJR073C_misfolding  (cytoplasm)

7566. YJR073C_degradation_misfolding_c
   YJR073C_misfolding => YJR073C_subunit  (cytoplasm)

7567. r_YJR073C_subunit_degradation
   267 H2O + 267 ATP + YJR073C_subunit => 267 H+ + 267 phosphate + 9 L-glutamate + 13 L-methionine + 14 L-alanine + 8 L-glutamine + 267 ADP + 5 L-aspartate + 17 L-glycine + 7 L-arginine + 8 L-asparagine + 14 L-serine + 4 L-cysteine + 3 L-histidine + 14 L-isoleucine + 6 L-proline + 11 L-threonine + 3 L-tryptophan + 11 L-tyrosine + 21 L-leucine + 13 L-lysine + 11 L-phenylalanine + 15 L-valine  (cytoplasm)

7568. YJR073C_COPII_TransM_ERGL1B_sec_Sec12p_Sar1p_Sec23p_Sec24p_Bet1p_Bos1p_complex Pre budding complex forming for soluble proteins
   H2O + GTP + YJR073C => H+ + phosphate + GDP + YJR073C_COP_coated  (endoplasmic reticulum)

7569. YJR073C Mature
   YJR073C => YJR073C_mature  (Golgi)

7570. YJR077C folding into m
   YJR077C_peptide => YJR077C_folding  (mitochondrion)

7571. YJR077C Misfolding
   YJR077C_folding => YJR077C_misfolding  (mitochondrion)

7572. YJR077C Misfolding
   YJR077C_misfolding => YJR077C_subunit  (mitochondrion)

7573. YJR095W folding into m
   YJR095W_peptide => YJR095W_folding  (mitochondrion)

7574. YJR095W Misfolding
   YJR095W_folding => YJR095W_misfolding  (mitochondrion)

7575. YJR095W Misfolding
   YJR095W_misfolding => YJR095W_subunit  (mitochondrion)

7576. YJR104C_DSB_PDI_BIP_NEFS_complex Formation of folding complex with Kar2ATP and disulfide bond formation
   3.875 H2O + 3.875 ATP + YJR104C => 3.875 H+ + 3.875 phosphate + 3.875 ADP + YJR104C_Kar2ATPcplx  (endoplasmic reticulum)

7577. YJR104C DSB ERAD sec Dsk2p Rad23p Uba1p complex
   YJR104C_DSB_misf_G6 => YJR104C_misfolding  (cytoplasm)

7578. YJR104C_degradation_misfolding_c
   YJR104C_misfolding => YJR104C_subunit  (cytoplasm)

7579. r_YJR104C_subunit_degradation
   200 H2O + 200 ATP + YJR104C_subunit => 200 H+ + 200 phosphate + 10 L-glutamate + 3 L-methionine + 13 L-alanine + 3 L-glutamine + 200 ADP + 9 L-aspartate + 22 L-glycine + 4 L-arginine + 8 L-asparagine + 11 L-serine + 2 L-cysteine + 6 L-histidine + 6 L-isoleucine + 8 L-proline + 10 L-threonine + L-tyrosine + 6 L-leucine + 10 L-lysine + 6 L-phenylalanine + 17 L-valine  (cytoplasm)

7580. YJR104C_DSB Mature
   YJR104C_DSB => YJR104C_DSB_mature  (Golgi)

7581. YJR105W folding into n
   YJR105W_peptide => YJR105W_folding  (nucleus)

7582. YJR105W Misfolding
   YJR105W_folding => YJR105W_misfolding  (nucleus)

7583. YJR105W Misfolding
   YJR105W_misfolding => YJR105W_subunit  (nucleus)

7584. YJR121W folding into m
   YJR121W_peptide => YJR121W_folding  (mitochondrion)

7585. YJR121W Misfolding
   YJR121W_folding => YJR121W_misfolding  (mitochondrion)

7586. YJR121W Misfolding
   YJR121W_misfolding => YJR121W_subunit  (mitochondrion)

7587. YJR131W_DSB_PDI_BIP_NEFS_complex Formation of folding complex with Kar2ATP and disulfide bond formation
   13.75 H2O + 13.75 ATP + YJR131W => 13.75 H+ + 13.75 phosphate + 13.75 ADP + YJR131W_Kar2ATPcplx  (endoplasmic reticulum)

7588. YJR131W_degradation_misfolding_c
   YJR131W_misfolding => YJR131W_subunit  (cytoplasm)

7589. r_YJR131W_subunit_degradation
   686 H2O + 686 ATP + YJR131W_subunit => 686 H+ + 686 phosphate + 38 L-glutamate + 16 L-methionine + 22 L-alanine + 14 L-glutamine + 686 ADP + 33 L-aspartate + 36 L-glycine + 24 L-arginine + 21 L-asparagine + 47 L-serine + 5 L-cysteine + 18 L-histidine + 23 L-isoleucine + 19 L-proline + 33 L-threonine + 13 L-tryptophan + 29 L-tyrosine + 60 L-leucine + 27 L-lysine + 27 L-phenylalanine + 24 L-valine  (cytoplasm)

7590. YJR131W DSB M8 GLNG Golgi N linked glycosylation I sec Och1p complex
   3 GDP-alpha-D-mannose + YJR131W_DSB_M8 => 3 GDP + YJR131W_DSB_M8_GNG_G1  (Golgi)

7591. YJR131W DSB M8 GLNG Golgi N linked glycosylation II sec MPOLI complex
   27 GDP-alpha-D-mannose + YJR131W_DSB_M8_GNG_G1 => 27 GDP + YJR131W_DSB_M8_GNG_G2  (Golgi)

7592. YJR131W DSB M8 GLNG Golgi N linked glycosylation III sec MPoLII complex
   90 GDP-alpha-D-mannose + YJR131W_DSB_M8_GNG_G2 => 90 GDP + YJR131W_DSB_M8_GNG_G3  (Golgi)

7593. YJR131W DSB M8 GLNG Golgi N linked glycosylation II sec Mnn1p Mnn2p Mnn5p complex
   3 GDP-alpha-D-mannose + YJR131W_DSB_M8_GNG_G3 => 3 GDP + YJR131W_DSB_M8_GNG_G4  (Golgi)

7594. YJR131W_DSB_M8_GNG_G4 Mature
   YJR131W_DSB_M8_GNG_G4 => YJR131W_DSB_M8_GNG_G4_mature  (Golgi)

7595. YJR139C folding into n
   YJR139C_peptide => YJR139C_folding  (nucleus)

7596. YJR139C Misfolding
   YJR139C_folding => YJR139C_misfolding  (nucleus)

7597. YJR139C Misfolding
   YJR139C_misfolding => YJR139C_subunit  (nucleus)

7598. YJR143C_degradation_misfolding_c
   YJR143C_misfolding => YJR143C_subunit  (cytoplasm)

7599. r_YJR143C_subunit_degradation
   990 H2O + 990 ATP + YJR143C_subunit => 990 H+ + 990 phosphate + 39 L-glutamate + 13 L-methionine + 47 L-alanine + 22 L-glutamine + 990 ADP + 37 L-aspartate + 36 L-glycine + 25 L-arginine + 25 L-asparagine + 56 L-serine + 11 L-cysteine + 27 L-histidine + 44 L-isoleucine + 41 L-proline + 40 L-threonine + 23 L-tryptophan + 39 L-tyrosine + 74 L-leucine + 44 L-lysine + 59 L-phenylalanine + 61 L-valine  (cytoplasm)

7600. YJR143C M8 GLNG Golgi N linked glycosylation I sec Och1p complex
   GDP-alpha-D-mannose + YJR143C_M8 => GDP + YJR143C_M8_GNG_G1  (Golgi)

7601. YJR143C M8 GLNG Golgi N linked glycosylation II sec MPOLI complex
   9 GDP-alpha-D-mannose + YJR143C_M8_GNG_G1 => 9 GDP + YJR143C_M8_GNG_G2  (Golgi)

7602. YJR143C M8 GLNG Golgi N linked glycosylation III sec MPoLII complex
   30 GDP-alpha-D-mannose + YJR143C_M8_GNG_G2 => 30 GDP + YJR143C_M8_GNG_G3  (Golgi)

7603. YJR143C M8 GLNG Golgi N linked glycosylation II sec Mnn1p Mnn2p Mnn5p complex
   GDP-alpha-D-mannose + YJR143C_M8_GNG_G3 => GDP + YJR143C_M8_GNG_G4  (Golgi)

7604. YJR143C_M8_GNG_G4 Mature
   YJR143C_M8_GNG_G4 => YJR143C_M8_GNG_G4_mature  (Golgi)

7605. YJR152W ERAD misfold sec Kar2p complex
   14 H2O + 14 ATP + YJR152W => 14 H+ + 14 phosphate + 14 ADP + YJR152W_misf  (endoplasmic reticulum)

7606. YJR152W_ERAD2B
   YJR152W_misf => YJR152W_misf_G1  (endoplasmic reticulum)

7607. YJR152W_ER no real function3
   YJR152W_misf_G1 => YJR152W_misf_G2  (endoplasmic reticulum)

7608. YJR152W_ER no real function4
   YJR152W_misf_G2 => YJR152W_misf_G3  (endoplasmic reticulum)

7609. YJR152W_GPImisfoldII
   YJR152W_misf_G3 => YJR152W_misf_G4  (endoplasmic reticulum)

7610. YJR152W_Survaliancecplx formation of misfoled protein_Yos9p_Hrd3p_Hrd1p_Usa1p_Der1p
   YJR152W_misf_G4 => YJR152W_misf_G5  (endoplasmic reticulum)

7611. YJR152W_cycle_accumulation
   YJR152W_misf => YJR152W_misf2  (endoplasmic reticulum)

7612. YJR152W cycle accumulation sec acc kar2p complex
   140 H2O + 140 ATP + YJR152W_misf2 => 140 H+ + 140 phosphate + 140 ADP + YJR152W_misfolding_acc  (endoplasmic reticulum)

7613. YJR152W ERAD sec Dsk2p Rad23p Uba1p complex
   YJR152W_misf_G6 => YJR152W_misfolding  (cytoplasm)

7614. YJR152W_degradation_misfolding_c
   YJR152W_misfolding => YJR152W_subunit  (cytoplasm)

7615. r_YJR152W_subunit_degradation
   705 H2O + 705 ATP + YJR152W_subunit => 705 H+ + 705 phosphate + 27 L-glutamate + 19 L-methionine + 49 L-alanine + 13 L-glutamine + 705 ADP + 18 L-aspartate + 29 L-glycine + 18 L-arginine + 25 L-asparagine + 45 L-serine + 8 L-cysteine + 6 L-histidine + 47 L-isoleucine + 19 L-proline + 28 L-threonine + 12 L-tryptophan + 23 L-tyrosine + 54 L-leucine + 34 L-lysine + 31 L-phenylalanine + 39 L-valine  (cytoplasm)

7616. YJR152W_COPII_TransM_ERGL1B_sec_Sec12p_Sar1p_Sec23p_Sec24p_Bet1p_Bos1p_complex Pre budding complex forming for soluble proteins
   H2O + GTP + YJR152W => H+ + phosphate + GDP + YJR152W_COP_coated  (endoplasmic reticulum)

7617. YJR152W Mature
   YJR152W => YJR152W_mature  (Golgi)

7618. YJR153W_degradation_misfolding_c
   YJR153W_misfolding => YJR153W_subunit  (cytoplasm)

7619. r_YJR153W_subunit_degradation
   445 H2O + 445 ATP + YJR153W_subunit => 445 H+ + 445 phosphate + 5 L-glutamate + 3 L-methionine + 13 L-alanine + 7 L-glutamine + 445 ADP + 19 L-aspartate + 46 L-glycine + 5 L-arginine + 24 L-asparagine + 48 L-serine + 8 L-cysteine + 5 L-histidine + 28 L-isoleucine + 7 L-proline + 35 L-threonine + 6 L-tryptophan + 7 L-tyrosine + 19 L-leucine + 23 L-lysine + 8 L-phenylalanine + 28 L-valine  (cytoplasm)

7620. YJR153W M8 GLNG Golgi N linked glycosylation I sec Och1p complex
   2 GDP-alpha-D-mannose + YJR153W_M8 => 2 GDP + YJR153W_M8_GNG_G1  (Golgi)

7621. YJR153W M8 GLNG Golgi N linked glycosylation II sec MPOLI complex
   18 GDP-alpha-D-mannose + YJR153W_M8_GNG_G1 => 18 GDP + YJR153W_M8_GNG_G2  (Golgi)

7622. YJR153W M8 GLNG Golgi N linked glycosylation III sec MPoLII complex
   60 GDP-alpha-D-mannose + YJR153W_M8_GNG_G2 => 60 GDP + YJR153W_M8_GNG_G3  (Golgi)

7623. YJR153W M8 GLNG Golgi N linked glycosylation II sec Mnn1p Mnn2p Mnn5p complex
   2 GDP-alpha-D-mannose + YJR153W_M8_GNG_G3 => 2 GDP + YJR153W_M8_GNG_G4  (Golgi)

7624. YJR153W_M8_GNG_G4 Mature
   YJR153W_M8_GNG_G4 => YJR153W_M8_GNG_G4_mature  (Golgi)

7625. YJR158W ERAD misfold sec Kar2p complex
   14 H2O + 14 ATP + YJR158W => 14 H+ + 14 phosphate + 14 ADP + YJR158W_misf  (endoplasmic reticulum)

7626. YJR158W_ERAD2B
   YJR158W_misf => YJR158W_misf_G1  (endoplasmic reticulum)

7627. YJR158W_ER no real function3
   YJR158W_misf_G1 => YJR158W_misf_G2  (endoplasmic reticulum)

7628. YJR158W_ER no real function4
   YJR158W_misf_G2 => YJR158W_misf_G3  (endoplasmic reticulum)

7629. YJR158W_GPImisfoldII
   YJR158W_misf_G3 => YJR158W_misf_G4  (endoplasmic reticulum)

7630. YJR158W_Survaliancecplx formation of misfoled protein_Yos9p_Hrd3p_Hrd1p_Usa1p_Der1p
   YJR158W_misf_G4 => YJR158W_misf_G5  (endoplasmic reticulum)

7631. YJR158W_cycle_accumulation
   YJR158W_misf => YJR158W_misf2  (endoplasmic reticulum)

7632. YJR158W cycle accumulation sec acc kar2p complex
   140 H2O + 140 ATP + YJR158W_misf2 => 140 H+ + 140 phosphate + 140 ADP + YJR158W_misfolding_acc  (endoplasmic reticulum)

7633. YJR158W ERAD sec Dsk2p Rad23p Uba1p complex
   YJR158W_misf_G6 => YJR158W_misfolding  (cytoplasm)

7634. YJR158W_degradation_misfolding_c
   YJR158W_misfolding => YJR158W_subunit  (cytoplasm)

7635. r_YJR158W_subunit_degradation
   737 H2O + 737 ATP + YJR158W_subunit => 737 H+ + 737 phosphate + 28 L-glutamate + 17 L-methionine + 39 L-alanine + 14 L-glutamine + 737 ADP + 15 L-aspartate + 52 L-glycine + 17 L-arginine + 18 L-asparagine + 46 L-serine + 14 L-cysteine + 6 L-histidine + 42 L-isoleucine + 24 L-proline + 27 L-threonine + 13 L-tryptophan + 26 L-tyrosine + 52 L-leucine + 30 L-lysine + 42 L-phenylalanine + 46 L-valine  (cytoplasm)

7636. YJR158W_COPII_TransM_ERGL1B_sec_Sec12p_Sar1p_Sec23p_Sec24p_Bet1p_Bos1p_complex Pre budding complex forming for soluble proteins
   H2O + GTP + YJR158W => H+ + phosphate + GDP + YJR158W_COP_coated  (endoplasmic reticulum)

7637. YJR158W Mature
   YJR158W => YJR158W_mature  (Golgi)

7638. YJR160C ERAD misfold sec Kar2p complex
   15 H2O + 15 ATP + YJR160C => 15 H+ + 15 phosphate + 15 ADP + YJR160C_misf  (endoplasmic reticulum)

7639. YJR160C_ERAD2B
   YJR160C_misf => YJR160C_misf_G1  (endoplasmic reticulum)

7640. YJR160C_ER no real function3
   YJR160C_misf_G1 => YJR160C_misf_G2  (endoplasmic reticulum)

7641. YJR160C_ER no real function4
   YJR160C_misf_G2 => YJR160C_misf_G3  (endoplasmic reticulum)

7642. YJR160C_GPImisfoldII
   YJR160C_misf_G3 => YJR160C_misf_G4  (endoplasmic reticulum)

7643. YJR160C_Survaliancecplx formation of misfoled protein_Yos9p_Hrd3p_Hrd1p_Usa1p_Der1p
   YJR160C_misf_G4 => YJR160C_misf_G5  (endoplasmic reticulum)

7644. YJR160C_cycle_accumulation
   YJR160C_misf => YJR160C_misf2  (endoplasmic reticulum)

7645. YJR160C cycle accumulation sec acc kar2p complex
   150 H2O + 150 ATP + YJR160C_misf2 => 150 H+ + 150 phosphate + 150 ADP + YJR160C_misfolding_acc  (endoplasmic reticulum)

7646. YJR160C ERAD sec Dsk2p Rad23p Uba1p complex
   YJR160C_misf_G6 => YJR160C_misfolding  (cytoplasm)

7647. YJR160C_degradation_misfolding_c
   YJR160C_misfolding => YJR160C_subunit  (cytoplasm)

7648. r_YJR160C_subunit_degradation
   782 H2O + 782 ATP + YJR160C_subunit => 782 H+ + 782 phosphate + 32 L-glutamate + 13 L-methionine + 46 L-alanine + 14 L-glutamine + 782 ADP + 25 L-aspartate + 44 L-glycine + 22 L-arginine + 19 L-asparagine + 50 L-serine + 18 L-cysteine + 4 L-histidine + 42 L-isoleucine + 23 L-proline + 39 L-threonine + 16 L-tryptophan + 24 L-tyrosine + 61 L-leucine + 40 L-lysine + 38 L-phenylalanine + 33 L-valine  (cytoplasm)

7649. YJR160C_COPII_TransM_ERGL1B_sec_Sec12p_Sar1p_Sec23p_Sec24p_Bet1p_Bos1p_complex Pre budding complex forming for soluble proteins
   H2O + GTP + YJR160C => H+ + phosphate + GDP + YJR160C_COP_coated  (endoplasmic reticulum)

7650. YJR160C Mature
   YJR160C => YJR160C_mature  (Golgi)

7651. YKL004W_degradation_misfolding_c
   YKL004W_misfolding => YKL004W_subunit  (cytoplasm)

7652. r_YKL004W_subunit_degradation
   521 H2O + 521 ATP + YKL004W_subunit => 521 H+ + 521 phosphate + 8 L-glutamate + 11 L-methionine + 29 L-alanine + 7 L-glutamine + 521 ADP + 20 L-aspartate + 19 L-glycine + 8 L-arginine + 14 L-asparagine + 39 L-serine + 7 L-cysteine + 9 L-histidine + 25 L-isoleucine + 29 L-proline + 25 L-threonine + 10 L-tryptophan + 22 L-tyrosine + 47 L-leucine + 13 L-lysine + 36 L-phenylalanine + 24 L-valine  (cytoplasm)

7653. YKL004W M8 GLNG Golgi N linked glycosylation I sec Och1p complex
   GDP-alpha-D-mannose + YKL004W_M8 => GDP + YKL004W_M8_GNG_G1  (Golgi)

7654. YKL004W M8 GLNG Golgi N linked glycosylation II sec MPOLI complex
   9 GDP-alpha-D-mannose + YKL004W_M8_GNG_G1 => 9 GDP + YKL004W_M8_GNG_G2  (Golgi)

7655. YKL004W M8 GLNG Golgi N linked glycosylation III sec MPoLII complex
   30 GDP-alpha-D-mannose + YKL004W_M8_GNG_G2 => 30 GDP + YKL004W_M8_GNG_G3  (Golgi)

7656. YKL004W M8 GLNG Golgi N linked glycosylation II sec Mnn1p Mnn2p Mnn5p complex
   GDP-alpha-D-mannose + YKL004W_M8_GNG_G3 => GDP + YKL004W_M8_GNG_G4  (Golgi)

7657. YKL004W_M8_GNG_G4 Mature
   YKL004W_M8_GNG_G4 => YKL004W_M8_GNG_G4_mature  (Golgi)

7658. YKL004W M8 GNG G4 mature transportFromGolgiToOthercompartment
   YKL004W_M8_GNG_G4_mature => YKL004W_folding  (Golgi)

7659. YKL008C_degradation_misfolding_c
   YKL008C_misfolding => YKL008C_subunit  (cytoplasm)

7660. r_YKL008C_subunit_degradation
   543 H2O + 543 ATP + YKL008C_subunit => 543 H+ + 543 phosphate + 13 L-glutamate + 13 L-methionine + 21 L-alanine + 11 L-glutamine + 543 ADP + 20 L-aspartate + 16 L-glycine + 23 L-arginine + 16 L-asparagine + 34 L-serine + 4 L-cysteine + 10 L-histidine + 33 L-isoleucine + 14 L-proline + 30 L-threonine + 10 L-tryptophan + 23 L-tyrosine + 43 L-leucine + 25 L-lysine + 35 L-phenylalanine + 25 L-valine  (cytoplasm)

7661. YKL008C M8 GLNG Golgi N linked glycosylation I sec Och1p complex
   GDP-alpha-D-mannose + YKL008C_M8 => GDP + YKL008C_M8_GNG_G1  (Golgi)

7662. YKL008C M8 GLNG Golgi N linked glycosylation II sec MPOLI complex
   9 GDP-alpha-D-mannose + YKL008C_M8_GNG_G1 => 9 GDP + YKL008C_M8_GNG_G2  (Golgi)

7663. YKL008C M8 GLNG Golgi N linked glycosylation III sec MPoLII complex
   30 GDP-alpha-D-mannose + YKL008C_M8_GNG_G2 => 30 GDP + YKL008C_M8_GNG_G3  (Golgi)

7664. YKL008C M8 GLNG Golgi N linked glycosylation II sec Mnn1p Mnn2p Mnn5p complex
   GDP-alpha-D-mannose + YKL008C_M8_GNG_G3 => GDP + YKL008C_M8_GNG_G4  (Golgi)

7665. YKL008C_M8_GNG_G4 Mature
   YKL008C_M8_GNG_G4 => YKL008C_M8_GNG_G4_mature  (Golgi)

7666. YKL016C folding into m
   YKL016C_peptide => YKL016C_folding  (mitochondrion)

7667. YKL016C Misfolding
   YKL016C_folding => YKL016C_misfolding  (mitochondrion)

7668. YKL016C Misfolding
   YKL016C_misfolding => YKL016C_subunit  (mitochondrion)

7669. YKL026C folding into m
   YKL026C_peptide => YKL026C_folding  (mitochondrion)

7670. YKL026C Misfolding
   YKL026C_folding => YKL026C_misfolding  (mitochondrion)

7671. YKL026C Misfolding
   YKL026C_misfolding => YKL026C_subunit  (mitochondrion)

7672. YKL029C folding into m
   YKL029C_peptide => YKL029C_folding  (mitochondrion)

7673. YKL029C Misfolding
   YKL029C_folding => YKL029C_misfolding  (mitochondrion)

7674. YKL029C Misfolding
   YKL029C_misfolding => YKL029C_subunit  (mitochondrion)

7675. YKL055C folding into m
   YKL055C_peptide => YKL055C_folding  (mitochondrion)

7676. YKL055C Misfolding
   YKL055C_folding => YKL055C_misfolding  (mitochondrion)

7677. YKL055C Misfolding
   YKL055C_misfolding => YKL055C_subunit  (mitochondrion)

7678. YKL080W ERAD misfold sec Kar2p complex
   10 H2O + 10 ATP + YKL080W => 10 H+ + 10 phosphate + 10 ADP + YKL080W_misf  (endoplasmic reticulum)

7679. YKL080W_ERAD2B
   YKL080W_misf => YKL080W_misf_G1  (endoplasmic reticulum)

7680. YKL080W_ER no real function3
   YKL080W_misf_G1 => YKL080W_misf_G2  (endoplasmic reticulum)

7681. YKL080W_ER no real function4
   YKL080W_misf_G2 => YKL080W_misf_G3  (endoplasmic reticulum)

7682. YKL080W_GPImisfoldII
   YKL080W_misf_G3 => YKL080W_misf_G4  (endoplasmic reticulum)

7683. YKL080W_Survaliancecplx formation of misfoled protein_Yos9p_Hrd3p_Hrd1p_Usa1p_Der1p
   YKL080W_misf_G4 => YKL080W_misf_G5  (endoplasmic reticulum)

7684. YKL080W_cycle_accumulation
   YKL080W_misf => YKL080W_misf2  (endoplasmic reticulum)

7685. YKL080W cycle accumulation sec acc kar2p complex
   100 H2O + 100 ATP + YKL080W_misf2 => 100 H+ + 100 phosphate + 100 ADP + YKL080W_misfolding_acc  (endoplasmic reticulum)

7686. YKL080W ERAD sec Dsk2p Rad23p Uba1p complex
   YKL080W_misf_G6 => YKL080W_misfolding  (cytoplasm)

7687. YKL080W_degradation_misfolding_c
   YKL080W_misfolding => YKL080W_subunit  (cytoplasm)

7688. r_YKL080W_subunit_degradation
   509 H2O + 509 ATP + YKL080W_subunit => 509 H+ + 509 phosphate + 28 L-glutamate + 5 L-methionine + 31 L-alanine + 13 L-glutamine + 509 ADP + 21 L-aspartate + 13 L-glycine + 12 L-arginine + 24 L-asparagine + 32 L-serine + L-cysteine + 7 L-histidine + 28 L-isoleucine + 16 L-proline + 22 L-threonine + 3 L-tryptophan + 14 L-tyrosine + 40 L-leucine + 34 L-lysine + 21 L-phenylalanine + 28 L-valine  (cytoplasm)

7689. YKL080W_s_COPII_normal_ERGL1A_sec_Sec12p_Sar1p_Sec23p_Sec24p_Erv29p_Bet1p_Bos1p_complex Pre budding complex forming for soluble proteins
   H2O + GTP + YKL080W => H+ + phosphate + GDP + YKL080W_COP_coated  (endoplasmic reticulum)

7690. YKL080W Mature
   YKL080W => YKL080W_mature  (Golgi)

7691. YKL085W folding into m
   YKL085W_peptide => YKL085W_folding  (mitochondrion)

7692. YKL085W Misfolding
   YKL085W_folding => YKL085W_misfolding  (mitochondrion)

7693. YKL085W Misfolding
   YKL085W_misfolding => YKL085W_subunit  (mitochondrion)

7694. YKL087C folding into m
   YKL087C_peptide => YKL087C_folding  (mitochondrion)

7695. YKL087C Misfolding
   YKL087C_folding => YKL087C_misfolding  (mitochondrion)

7696. YKL087C Misfolding
   YKL087C_misfolding => YKL087C_subunit  (mitochondrion)

7697. YKL094W ERAD misfold sec Kar2p complex
   8 H2O + 8 ATP + YKL094W => 8 H+ + 8 phosphate + 8 ADP + YKL094W_misf  (endoplasmic reticulum)

7698. YKL094W_ERAD2B
   YKL094W_misf => YKL094W_misf_G1  (endoplasmic reticulum)

7699. YKL094W_ER no real function3
   YKL094W_misf_G1 => YKL094W_misf_G2  (endoplasmic reticulum)

7700. YKL094W_ER no real function4
   YKL094W_misf_G2 => YKL094W_misf_G3  (endoplasmic reticulum)

7701. YKL094W_GPImisfoldII
   YKL094W_misf_G3 => YKL094W_misf_G4  (endoplasmic reticulum)

7702. YKL094W_Survaliancecplx formation of misfoled protein_Yos9p_Hrd3p_Hrd1p_Usa1p_Der1p
   YKL094W_misf_G4 => YKL094W_misf_G5  (endoplasmic reticulum)

7703. YKL094W_cycle_accumulation
   YKL094W_misf => YKL094W_misf2  (endoplasmic reticulum)

7704. YKL094W cycle accumulation sec acc kar2p complex
   80 H2O + 80 ATP + YKL094W_misf2 => 80 H+ + 80 phosphate + 80 ADP + YKL094W_misfolding_acc  (endoplasmic reticulum)

7705. YKL094W ERAD sec Dsk2p Rad23p Uba1p complex
   YKL094W_misf_G6 => YKL094W_misfolding  (cytoplasm)

7706. YKL094W_degradation_misfolding_c
   YKL094W_misfolding => YKL094W_subunit  (cytoplasm)

7707. r_YKL094W_subunit_degradation
   406 H2O + 406 ATP + YKL094W_subunit => 406 H+ + 406 phosphate + 15 L-glutamate + 11 L-methionine + 14 L-alanine + 13 L-glutamine + 406 ADP + 19 L-aspartate + 28 L-glycine + 11 L-arginine + 16 L-asparagine + 16 L-serine + 4 L-cysteine + 12 L-histidine + 19 L-isoleucine + 18 L-proline + 17 L-threonine + 3 L-tryptophan + 15 L-tyrosine + 24 L-leucine + 26 L-lysine + 19 L-phenylalanine + 14 L-valine  (cytoplasm)

7708. YKL094W_s_COPII_normal_ERGL1A_sec_Sec12p_Sar1p_Sec23p_Sec24p_Erv29p_Bet1p_Bos1p_complex Pre budding complex forming for soluble proteins
   H2O + GTP + YKL094W => H+ + phosphate + GDP + YKL094W_COP_coated  (endoplasmic reticulum)

7709. YKL094W Mature
   YKL094W => YKL094W_mature  (Golgi)

7710. YKL094W_mature_GLER3_final demand
   YKL094W_mature => YKL094W_folding  (endoplasmic reticulum)

7711. YKL103C_degradation_misfolding_c
   YKL103C_misfolding => YKL103C_subunit  (cytoplasm)

7712. r_YKL103C_subunit_degradation
   668 H2O + 668 ATP + YKL103C_subunit => 668 H+ + 668 phosphate + 39 L-glutamate + 7 L-methionine + 31 L-alanine + 14 L-glutamine + 668 ADP + 31 L-aspartate + 44 L-glycine + 18 L-arginine + 28 L-asparagine + 33 L-serine + 5 L-cysteine + 14 L-histidine + 31 L-isoleucine + 24 L-proline + 28 L-threonine + 6 L-tryptophan + 15 L-tyrosine + 50 L-leucine + 38 L-lysine + 26 L-phenylalanine + 33 L-valine  (cytoplasm)

7713. YKL103C M8 GLNG Golgi N linked glycosylation I sec Och1p complex
   3 GDP-alpha-D-mannose + YKL103C_M8 => 3 GDP + YKL103C_M8_GNG_G1  (Golgi)

7714. YKL103C M8 GLNG Golgi N linked glycosylation II sec MPOLI complex
   27 GDP-alpha-D-mannose + YKL103C_M8_GNG_G1 => 27 GDP + YKL103C_M8_GNG_G2  (Golgi)

7715. YKL103C M8 GLNG Golgi N linked glycosylation III sec MPoLII complex
   90 GDP-alpha-D-mannose + YKL103C_M8_GNG_G2 => 90 GDP + YKL103C_M8_GNG_G3  (Golgi)

7716. YKL103C M8 GLNG Golgi N linked glycosylation II sec Mnn1p Mnn2p Mnn5p complex
   3 GDP-alpha-D-mannose + YKL103C_M8_GNG_G3 => 3 GDP + YKL103C_M8_GNG_G4  (Golgi)

7717. YKL103C_M8_GNG_G4 Mature
   YKL103C_M8_GNG_G4 => YKL103C_M8_GNG_G4_mature  (Golgi)

7718. YKL106W folding into m
   YKL106W_peptide => YKL106W_folding  (mitochondrion)

7719. YKL106W Misfolding
   YKL106W_folding => YKL106W_misfolding  (mitochondrion)

7720. YKL106W Misfolding
   YKL106W_misfolding => YKL106W_subunit  (mitochondrion)

7721. YKL120W folding into m
   YKL120W_peptide => YKL120W_folding  (mitochondrion)

7722. YKL120W Misfolding
   YKL120W_folding => YKL120W_misfolding  (mitochondrion)

7723. YKL120W Misfolding
   YKL120W_misfolding => YKL120W_subunit  (mitochondrion)

7724. YKL132C folding into m
   YKL132C_peptide => YKL132C_folding  (mitochondrion)

7725. YKL132C Misfolding
   YKL132C_folding => YKL132C_misfolding  (mitochondrion)

7726. YKL132C Misfolding
   YKL132C_misfolding => YKL132C_subunit  (mitochondrion)

7727. YKL141W folding into m
   YKL141W_peptide => YKL141W_folding  (mitochondrion)

7728. YKL141W Misfolding
   YKL141W_folding => YKL141W_misfolding  (mitochondrion)

7729. YKL141W Misfolding
   YKL141W_misfolding => YKL141W_subunit  (mitochondrion)

7730. YKL146W ERAD misfold sec Kar2p complex
   17 H2O + 17 ATP + YKL146W => 17 H+ + 17 phosphate + 17 ADP + YKL146W_misf  (endoplasmic reticulum)

7731. YKL146W_ERAD2B
   YKL146W_misf => YKL146W_misf_G1  (endoplasmic reticulum)

7732. YKL146W_ER no real function3
   YKL146W_misf_G1 => YKL146W_misf_G2  (endoplasmic reticulum)

7733. YKL146W_ER no real function4
   YKL146W_misf_G2 => YKL146W_misf_G3  (endoplasmic reticulum)

7734. YKL146W_GPImisfoldII
   YKL146W_misf_G3 => YKL146W_misf_G4  (endoplasmic reticulum)

7735. YKL146W_Survaliancecplx formation of misfoled protein_Yos9p_Hrd3p_Hrd1p_Usa1p_Der1p
   YKL146W_misf_G4 => YKL146W_misf_G5  (endoplasmic reticulum)

7736. YKL146W_cycle_accumulation
   YKL146W_misf => YKL146W_misf2  (endoplasmic reticulum)

7737. YKL146W cycle accumulation sec acc kar2p complex
   170 H2O + 170 ATP + YKL146W_misf2 => 170 H+ + 170 phosphate + 170 ADP + YKL146W_misfolding_acc  (endoplasmic reticulum)

7738. YKL146W ERAD sec Dsk2p Rad23p Uba1p complex
   YKL146W_misf_G6 => YKL146W_misfolding  (cytoplasm)

7739. YKL146W_degradation_misfolding_c
   YKL146W_misfolding => YKL146W_subunit  (cytoplasm)

7740. r_YKL146W_subunit_degradation
   899 H2O + 899 ATP + YKL146W_subunit => 899 H+ + 899 phosphate + 30 L-glutamate + 12 L-methionine + 54 L-alanine + 18 L-glutamine + 899 ADP + 19 L-aspartate + 50 L-glycine + 25 L-arginine + 41 L-asparagine + 78 L-serine + 9 L-cysteine + 18 L-histidine + 46 L-isoleucine + 36 L-proline + 39 L-threonine + 8 L-tryptophan + 23 L-tyrosine + 76 L-leucine + 31 L-lysine + 37 L-phenylalanine + 43 L-valine  (cytoplasm)

7741. YKL146W_COPII_TransM_ERGL1B_sec_Sec12p_Sar1p_Sec23p_Sec24p_Bet1p_Bos1p_complex Pre budding complex forming for soluble proteins
   H2O + GTP + YKL146W => H+ + phosphate + GDP + YKL146W_COP_coated  (endoplasmic reticulum)

7742. YKL146W Mature
   YKL146W => YKL146W_mature  (Golgi)

7743. YKL148C folding into m
   YKL148C_peptide => YKL148C_folding  (mitochondrion)

7744. YKL148C Misfolding
   YKL148C_folding => YKL148C_misfolding  (mitochondrion)

7745. YKL148C Misfolding
   YKL148C_misfolding => YKL148C_subunit  (mitochondrion)

7746. YKL150W folding into m
   YKL150W_peptide => YKL150W_folding  (mitochondrion)

7747. YKL150W Misfolding
   YKL150W_folding => YKL150W_misfolding  (mitochondrion)

7748. YKL150W Misfolding
   YKL150W_misfolding => YKL150W_subunit  (mitochondrion)

7749. YKL165C_GPI_the luminal part of the protein is attached to a GPI anchor via a phosphoethanolaminethe luminal part of the protein is attached to a GPI anchor via a phosphoethanolamine_GPIR_complex
   6-O-2-O-((2-aminoethyl)phosphoryl)-alpha-D-mannosyl-(1-2)-{alpha-D-mannosyl-2-O-((2-aminoethyl)phosphoryl)-(1-2)-alpha-D-mannosyl-(1-6)-2-O-((2-aminoethyl)phosphoryl)-alpha-D-mannosyl-(1-4)-alpha-D-glucosaminyl}-O-acyl-1-phosphatidyl-1D-myo-inositol + YKL165C => H2O + YKL165C_GPI_G1  (endoplasmic reticulum)

7750. YKL165C_GPI_removal of the unsaturated acyl chain at the sn-2 position of diacylglycerol to form lyso-GPI_Per1p
   H2O + YKL165C_GPI_G2 => oleate + YKL165C_GPI_G3  (endoplasmic reticulum)

7751. YKL165C_GPI_C26 saturated acyl chain is transferred to the sn-2 position_Gup1p
   hexacosanoyl-CoA + YKL165C_GPI_G3 => H+ + coenzyme A + YKL165C_GPI_G4  (endoplasmic reticulum)

7752. YKL165C_degradation_misfolding_c
   YKL165C_misfolding => YKL165C_subunit  (cytoplasm)

7753. r_YKL165C_subunit_degradation
   1167 H2O + 1167 ATP + YKL165C_subunit => 1167 H+ + 1167 phosphate + 39 L-glutamate + 19 L-methionine + 42 L-alanine + 26 L-glutamine + 1167 ADP + 43 L-aspartate + 45 L-glycine + 29 L-arginine + 42 L-asparagine + 78 L-serine + 5 L-cysteine + 25 L-histidine + 88 L-isoleucine + 34 L-proline + 53 L-threonine + 16 L-tryptophan + 44 L-tyrosine + 103 L-leucine + 41 L-lysine + 75 L-phenylalanine + 52 L-valine  (cytoplasm)

7754. YKL165C GPI G6 M8 GLNG Golgi N linked glycosylation I sec Och1p complex
   6 GDP-alpha-D-mannose + YKL165C_GPI_G6_M8 => 6 GDP + YKL165C_GPI_G6_M8_GNG_G1  (Golgi)

7755. YKL165C GPI G6 M8 GLNG Golgi N linked glycosylation II sec MPOLI complex
   54 GDP-alpha-D-mannose + YKL165C_GPI_G6_M8_GNG_G1 => 54 GDP + YKL165C_GPI_G6_M8_GNG_G2  (Golgi)

7756. YKL165C GPI G6 M8 GLNG Golgi N linked glycosylation III sec MPoLII complex
   180 GDP-alpha-D-mannose + YKL165C_GPI_G6_M8_GNG_G2 => 180 GDP + YKL165C_GPI_G6_M8_GNG_G3  (Golgi)

7757. YKL165C GPI G6 M8 GLNG Golgi N linked glycosylation II sec Mnn1p Mnn2p Mnn5p complex
   6 GDP-alpha-D-mannose + YKL165C_GPI_G6_M8_GNG_G3 => 6 GDP + YKL165C_GPI_G6_M8_GNG_G4  (Golgi)

7758. YKL165C_GPI_G6_M8_GNG_G4 Mature
   YKL165C_GPI_G6_M8_GNG_G4 => YKL165C_GPI_G6_M8_GNG_G4_mature  (Golgi)

7759. YKL174C ERAD misfold sec Kar2p complex
   15 H2O + 15 ATP + YKL174C => 15 H+ + 15 phosphate + 15 ADP + YKL174C_misf  (endoplasmic reticulum)

7760. YKL174C_ERAD2B
   YKL174C_misf => YKL174C_misf_G1  (endoplasmic reticulum)

7761. YKL174C_ER no real function3
   YKL174C_misf_G1 => YKL174C_misf_G2  (endoplasmic reticulum)

7762. YKL174C_ER no real function4
   YKL174C_misf_G2 => YKL174C_misf_G3  (endoplasmic reticulum)

7763. YKL174C_GPImisfoldII
   YKL174C_misf_G3 => YKL174C_misf_G4  (endoplasmic reticulum)

7764. YKL174C_Survaliancecplx formation of misfoled protein_Yos9p_Hrd3p_Hrd1p_Usa1p_Der1p
   YKL174C_misf_G4 => YKL174C_misf_G5  (endoplasmic reticulum)

7765. YKL174C_cycle_accumulation
   YKL174C_misf => YKL174C_misf2  (endoplasmic reticulum)

7766. YKL174C cycle accumulation sec acc kar2p complex
   150 H2O + 150 ATP + YKL174C_misf2 => 150 H+ + 150 phosphate + 150 ADP + YKL174C_misfolding_acc  (endoplasmic reticulum)

7767. YKL174C ERAD sec Dsk2p Rad23p Uba1p complex
   YKL174C_misf_G6 => YKL174C_misfolding  (cytoplasm)

7768. YKL174C_degradation_misfolding_c
   YKL174C_misfolding => YKL174C_subunit  (cytoplasm)

7769. r_YKL174C_subunit_degradation
   803 H2O + 803 ATP + YKL174C_subunit => 803 H+ + 803 phosphate + 32 L-glutamate + 18 L-methionine + 33 L-alanine + 10 L-glutamine + 803 ADP + 27 L-aspartate + 34 L-glycine + 15 L-arginine + 32 L-asparagine + 54 L-serine + 8 L-cysteine + 13 L-histidine + 55 L-isoleucine + 24 L-proline + 34 L-threonine + 9 L-tryptophan + 21 L-tyrosine + 78 L-leucine + 26 L-lysine + 44 L-phenylalanine + 52 L-valine  (cytoplasm)

7770. YKL174C_COPII_TransM_ERGL1B_sec_Sec12p_Sar1p_Sec23p_Sec24p_Bet1p_Bos1p_complex Pre budding complex forming for soluble proteins
   H2O + GTP + YKL174C => H+ + phosphate + GDP + YKL174C_COP_coated  (endoplasmic reticulum)

7771. YKL174C Mature
   YKL174C => YKL174C_mature  (Golgi)

7772. YKL188C_degradation_misfolding_c
   YKL188C_misfolding => YKL188C_subunit  (cytoplasm)

7773. r_YKL188C_subunit_degradation
   1081 H2O + 1081 ATP + YKL188C_subunit => 1081 H+ + 1081 phosphate + 56 L-glutamate + 14 L-methionine + 43 L-alanine + 30 L-glutamine + 1081 ADP + 44 L-aspartate + 35 L-glycine + 46 L-arginine + 56 L-asparagine + 77 L-serine + 11 L-cysteine + 15 L-histidine + 58 L-isoleucine + 27 L-proline + 46 L-threonine + 7 L-tryptophan + 22 L-tyrosine + 112 L-leucine + 66 L-lysine + 35 L-phenylalanine + 33 L-valine  (cytoplasm)

7774. YKL188C M8 GLNG Golgi N linked glycosylation I sec Och1p complex
   12 GDP-alpha-D-mannose + YKL188C_M8 => 12 GDP + YKL188C_M8_GNG_G1  (Golgi)

7775. YKL188C M8 GLNG Golgi N linked glycosylation II sec MPOLI complex
   108 GDP-alpha-D-mannose + YKL188C_M8_GNG_G1 => 108 GDP + YKL188C_M8_GNG_G2  (Golgi)

7776. YKL188C M8 GLNG Golgi N linked glycosylation III sec MPoLII complex
   360 GDP-alpha-D-mannose + YKL188C_M8_GNG_G2 => 360 GDP + YKL188C_M8_GNG_G3  (Golgi)

7777. YKL188C M8 GLNG Golgi N linked glycosylation II sec Mnn1p Mnn2p Mnn5p complex
   12 GDP-alpha-D-mannose + YKL188C_M8_GNG_G3 => 12 GDP + YKL188C_M8_GNG_G4  (Golgi)

7778. YKL188C_M8_GNG_G4 Mature
   YKL188C_M8_GNG_G4 => YKL188C_M8_GNG_G4_mature  (Golgi)

7779. YKL192C folding into m
   YKL192C_peptide => YKL192C_folding  (mitochondrion)

7780. YKL192C Misfolding
   YKL192C_folding => YKL192C_misfolding  (mitochondrion)

7781. YKL192C Misfolding
   YKL192C_misfolding => YKL192C_subunit  (mitochondrion)

7782. YKL194C folding into m
   YKL194C_peptide => YKL194C_folding  (mitochondrion)

7783. YKL194C Misfolding
   YKL194C_folding => YKL194C_misfolding  (mitochondrion)

7784. YKL194C Misfolding
   YKL194C_misfolding => YKL194C_subunit  (mitochondrion)

7785. YKL212W ERAD misfold sec Kar2p complex
   16 H2O + 16 ATP + YKL212W => 16 H+ + 16 phosphate + 16 ADP + YKL212W_misf  (endoplasmic reticulum)

7786. YKL212W_ERAD2B
   YKL212W_misf => YKL212W_misf_G1  (endoplasmic reticulum)

7787. YKL212W_ER no real function3
   YKL212W_misf_G1 => YKL212W_misf_G2  (endoplasmic reticulum)

7788. YKL212W_ER no real function4
   YKL212W_misf_G2 => YKL212W_misf_G3  (endoplasmic reticulum)

7789. YKL212W_GPImisfoldII
   YKL212W_misf_G3 => YKL212W_misf_G4  (endoplasmic reticulum)

7790. YKL212W sec Cue1p Ubc6p Ubc7p Hrd1p Hrd3p Der1p complex
   YKL212W_misf_G4 => YKL212W_misf_G5  (endoplasmic reticulum)

7791. YKL212W_ERADM2_sec_Cue1p_Ubc6p_Ubc7p_Doa10p_complex
   YKL212W_misf_G4 => YKL212W_misf_G5  (endoplasmic reticulum)

7792. YKL212W_cycle_accumulation
   YKL212W_misf => YKL212W_misf2  (endoplasmic reticulum)

7793. YKL212W cycle accumulation sec acc kar2p complex
   160 H2O + 160 ATP + YKL212W_misf2 => 160 H+ + 160 phosphate + 160 ADP + YKL212W_misfolding_acc  (endoplasmic reticulum)

7794. YKL212W ERAD sec Dsk2p Rad23p Uba1p complex
   YKL212W_misf_G6 => YKL212W_misfolding  (cytoplasm)

7795. YKL212W_degradation_misfolding_c
   YKL212W_misfolding => YKL212W_subunit  (cytoplasm)

7796. r_YKL212W_subunit_degradation
   809 H2O + 809 ATP + YKL212W_subunit => 809 H+ + 809 phosphate + 33 L-glutamate + 7 L-methionine + 40 L-alanine + 27 L-glutamine + 809 ADP + 37 L-aspartate + 37 L-glycine + 30 L-arginine + 41 L-asparagine + 36 L-serine + 4 L-cysteine + 20 L-histidine + 32 L-isoleucine + 23 L-proline + 35 L-threonine + 9 L-tryptophan + 26 L-tyrosine + 57 L-leucine + 40 L-lysine + 40 L-phenylalanine + 50 L-valine  (cytoplasm)

7797. YKL212W_COPII_TransM_ERGL1B_sec_Sec12p_Sar1p_Sec23p_Sec24p_Bet1p_Bos1p_complex Pre budding complex forming for soluble proteins
   H2O + GTP + YKL212W => H+ + phosphate + GDP + YKL212W_COP_coated  (endoplasmic reticulum)

7798. YKL212W Mature
   YKL212W => YKL212W_mature  (Golgi)

7799. YKL217W ERAD misfold sec Kar2p complex
   15 H2O + 15 ATP + YKL217W => 15 H+ + 15 phosphate + 15 ADP + YKL217W_misf  (endoplasmic reticulum)

7800. YKL217W_ERAD2B
   YKL217W_misf => YKL217W_misf_G1  (endoplasmic reticulum)

7801. YKL217W_ER no real function3
   YKL217W_misf_G1 => YKL217W_misf_G2  (endoplasmic reticulum)

7802. YKL217W_ER no real function4
   YKL217W_misf_G2 => YKL217W_misf_G3  (endoplasmic reticulum)

7803. YKL217W_GPImisfoldII
   YKL217W_misf_G3 => YKL217W_misf_G4  (endoplasmic reticulum)

7804. YKL217W_Survaliancecplx formation of misfoled protein_Yos9p_Hrd3p_Hrd1p_Usa1p_Der1p
   YKL217W_misf_G4 => YKL217W_misf_G5  (endoplasmic reticulum)

7805. YKL217W_cycle_accumulation
   YKL217W_misf => YKL217W_misf2  (endoplasmic reticulum)

7806. YKL217W cycle accumulation sec acc kar2p complex
   150 H2O + 150 ATP + YKL217W_misf2 => 150 H+ + 150 phosphate + 150 ADP + YKL217W_misfolding_acc  (endoplasmic reticulum)

7807. YKL217W ERAD sec Dsk2p Rad23p Uba1p complex
   YKL217W_misf_G6 => YKL217W_misfolding  (cytoplasm)

7808. YKL217W_degradation_misfolding_c
   YKL217W_misfolding => YKL217W_subunit  (cytoplasm)

7809. r_YKL217W_subunit_degradation
   800 H2O + 800 ATP + YKL217W_subunit => 800 H+ + 800 phosphate + 37 L-glutamate + 17 L-methionine + 56 L-alanine + 18 L-glutamine + 800 ADP + 27 L-aspartate + 41 L-glycine + 23 L-arginine + 17 L-asparagine + 41 L-serine + 11 L-cysteine + 9 L-histidine + 40 L-isoleucine + 27 L-proline + 32 L-threonine + 16 L-tryptophan + 29 L-tyrosine + 63 L-leucine + 32 L-lysine + 40 L-phenylalanine + 41 L-valine  (cytoplasm)

7810. YKL217W_COPII_TransM_ERGL1B_sec_Sec12p_Sar1p_Sec23p_Sec24p_Bet1p_Bos1p_complex Pre budding complex forming for soluble proteins
   H2O + GTP + YKL217W => H+ + phosphate + GDP + YKL217W_COP_coated  (endoplasmic reticulum)

7811. YKL217W Mature
   YKL217W => YKL217W_mature  (Golgi)

7812. YKL220C_degradation_misfolding_c
   YKL220C_misfolding => YKL220C_subunit  (cytoplasm)

7813. r_YKL220C_subunit_degradation
   894 H2O + 894 ATP + YKL220C_subunit => 894 H+ + 894 phosphate + 31 L-glutamate + 16 L-methionine + 52 L-alanine + 15 L-glutamine + 894 ADP + 21 L-aspartate + 46 L-glycine + 27 L-arginine + 29 L-asparagine + 46 L-serine + 14 L-cysteine + 17 L-histidine + 42 L-isoleucine + 27 L-proline + 41 L-threonine + 10 L-tryptophan + 43 L-tyrosine + 67 L-leucine + 47 L-lysine + 41 L-phenylalanine + 57 L-valine  (cytoplasm)

7814. YKL220C M8 GLNG Golgi N linked glycosylation I sec Och1p complex
   5 GDP-alpha-D-mannose + YKL220C_M8 => 5 GDP + YKL220C_M8_GNG_G1  (Golgi)

7815. YKL220C M8 GLNG Golgi N linked glycosylation II sec MPOLI complex
   45 GDP-alpha-D-mannose + YKL220C_M8_GNG_G1 => 45 GDP + YKL220C_M8_GNG_G2  (Golgi)

7816. YKL220C M8 GLNG Golgi N linked glycosylation III sec MPoLII complex
   150 GDP-alpha-D-mannose + YKL220C_M8_GNG_G2 => 150 GDP + YKL220C_M8_GNG_G3  (Golgi)

7817. YKL220C M8 GLNG Golgi N linked glycosylation II sec Mnn1p Mnn2p Mnn5p complex
   5 GDP-alpha-D-mannose + YKL220C_M8_GNG_G3 => 5 GDP + YKL220C_M8_GNG_G4  (Golgi)

7818. YKL220C_M8_GNG_G4 Mature
   YKL220C_M8_GNG_G4 => YKL220C_M8_GNG_G4_mature  (Golgi)

7819. YKR009C folding into p
   YKR009C_peptide => YKR009C_folding  (peroxisome)

7820. YKR009C Misfolding
   YKR009C_folding => YKR009C_misfolding  (peroxisome)

7821. YKR009C Misfolding
   YKR009C_misfolding => YKR009C_subunit  (peroxisome)

7822. YKR031C ERAD misfold sec Kar2p complex
   42 H2O + 42 ATP + YKR031C => 42 H+ + 42 phosphate + 42 ADP + YKR031C_misf  (endoplasmic reticulum)

7823. YKR031C_ERAD2B
   YKR031C_misf => YKR031C_misf_G1  (endoplasmic reticulum)

7824. YKR031C_ER no real function3
   YKR031C_misf_G1 => YKR031C_misf_G2  (endoplasmic reticulum)

7825. YKR031C_ER no real function4
   YKR031C_misf_G2 => YKR031C_misf_G3  (endoplasmic reticulum)

7826. YKR031C_GPImisfoldII
   YKR031C_misf_G3 => YKR031C_misf_G4  (endoplasmic reticulum)

7827. YKR031C_Survaliancecplx formation of misfoled protein_Yos9p_Hrd3p_Hrd1p_Usa1p_Der1p
   YKR031C_misf_G4 => YKR031C_misf_G5  (endoplasmic reticulum)

7828. YKR031C_cycle_accumulation
   YKR031C_misf => YKR031C_misf2  (endoplasmic reticulum)

7829. YKR031C cycle accumulation sec acc kar2p complex
   420 H2O + 420 ATP + YKR031C_misf2 => 420 H+ + 420 phosphate + 420 ADP + YKR031C_misfolding_acc  (endoplasmic reticulum)

7830. YKR031C ERAD sec Dsk2p Rad23p Uba1p complex
   YKR031C_misf_G6 => YKR031C_misfolding  (cytoplasm)

7831. YKR031C_degradation_misfolding_c
   YKR031C_misfolding => YKR031C_subunit  (cytoplasm)